One subsystem of Path2Models BMID000000141238, a genome-scale metabolic model of Bacillus cereus subsp. cytotoxis (strain NVH 391-98): 17 reactions and 23 genes.
The model assigns no subsystems; reactions are grouped by the KEGG pathway of their KEGG reaction, so a group may be only a fragment of its pathway. Arrows are two-way because the pipeline did not curate directions.

1. Phenylpyruvate:oxygen oxidoreductase (hydroxylating,decarboxylating), EC 1.13.11.27
   CO(2) + (2-hydroxyphenyl)acetate <=> keto-phenylpyruvate + dioxygen  (intracellular)
   Genes: hppD [Bcer98_0228] or MetaCyc_GH2A_269_MONOMER

2. L-Phenylalanine,tetrahydrobiopterin:oxygen oxidoreductase (4-hydroxylating), EC 1.14.16.1
   5,6,7,8-tetrahydrobiopterin + dioxygen + L-phenylalanine <=> H2O + D-erythro-7,8-dihydrobiopterin + L-tyrosine zwitterion  (intracellular)
   Genes: BCER98_RS15510 [Bcer98_3076]

3. L-Phenylalanine:oxygen oxidoreductase (deaminating), EC 1.4.3.2
   H2O + dioxygen + L-phenylalanine <=> NH4(+) + keto-phenylpyruvate + hydrogen peroxide  (intracellular)
   Genes: hisC [Bcer98_1241] or BCER98_RS06760 [Bcer98_1268]

4. D-phenylalanine:acceptor oxidoreductase (deaminating), EC 1.4.99.1
   H2O + D-phenylalanine zwitterion + an oxidized electron acceptor <=> NH4(+) + keto-phenylpyruvate + AH2  (intracellular)
   Genes: BCER98_RS09540 [Bcer98_1848]

5. L-phenylalanine:NAD+ oxidoreductase (deaminating), EC 1.4.1.20, 1.4.1.9
   H2O + NAD(+) + L-phenylalanine <=> H(+) + NADH(2-) + NH4(+) + keto-phenylpyruvate  (intracellular)
   Genes: hisC [Bcer98_1241] or BCER98_RS06760 [Bcer98_1268]

6. (S)-3-hydroxyacyl-CoA:NAD+ oxidoreductase, EC 1.1.1.157, 1.1.1.35
   H(+) + NADH(2-) + 3-oxoadipyl-CoA(5-) <=> 3-hydroxyadipyl-CoA + NAD(+)  (intracellular)
   Genes: BCER98_RS04325 [Bcer98_0770] or BCER98_RS22030 [Bcer98_3864] or MetaCyc_GH2A_881_MONOMER

7. acetaldehyde:NAD+ oxidoreductase (CoA-acetylating), EC 1.2.1.10
   H(+) + NADH(2-) + acetyl-CoA(4-) <=> CoA + acetaldehyde + NAD(+)  (intracellular)
   Genes: MetaCyc_GH2A_795_MONOMER or MetaCyc_GH2A_875_MONOMER or MetaCyc_GH2A_1118_MONOMER or MetaCyc_GH2A_1593_MONOMER

8. Phenylethylalcohol:NAD+ oxidoreductase, EC 1.1.1.1, 1.1.1.90
   H(+) + NADH(2-) + phenylacetaldehyde <=> 2-phenylethanol + NAD(+)  (intracellular)
   Genes: MetaCyc_GH2A_879_MONOMER or MetaCyc_GH2A_1722_MONOMER or MetaCyc_GH2A_2041_MONOMER or MetaCyc_GH2A_3795_MONOMER

9. L-Phenylalanine:2-oxoglutarate aminotransferase, EC 2.6.1.1, 2.6.1.24, 2.6.1.42, 2.6.1.5, 2.6.1.57, 2.6.1.58, 2.6.1.60, 2.6.1.7, 2.6.1.9
   2-oxoglutarate + L-phenylalanine <=> keto-phenylpyruvate + L-glutamate  (intracellular)
   Genes: hisC [Bcer98_1241] or BCER98_RS06760 [Bcer98_1268] or MetaCyc_GH2A_1380_MONOMER or MetaCyc_GH2A_2099_MONOMER

10. D-Phenylalanine:2-oxoglutarate aminotransferase, EC 2.6.1.21
   2-oxoglutarate + D-phenylalanine zwitterion <=> keto-phenylpyruvate + D-glutamate  (intracellular)
   Genes: dat [Bcer98_1655] or BCER98_RS19005 [Bcer98_3767]

11. L-phenylalanine:pyruvate aminotransferase, EC 2.6.1.58
   pyruvate + L-phenylalanine <=> keto-phenylpyruvate + L-alanine zwitterion  (intracellular)
   Genes: hisC [Bcer98_1241] or BCER98_RS06760 [Bcer98_1268]

12. phenylacetyl-CoA:oxygen oxidoreductase (1,2-epoxidizing), EC 1.14.13.149
   H2O + 2-(1,2-epoxy-1,2-dihydrophenyl)acetyl-CoA + NADP(+) <=> H(+) + dioxygen + phenylacetyl-CoA(4-) + NADPH  (intracellular)

13. Phenylacetate:CoA ligase, EC 6.2.1.-, 6.2.1.30
   diphosphate(3-) + AMP + phenylacetyl-CoA(4-) <=> CoA + ATP + phenylacetate  (intracellular)

14. Succinyl-CoA:acetyl-CoA C-acyltransferase, EC 2.3.1.-, 2.3.1.16, 2.3.1.174
   CoA + 3-oxoadipyl-CoA(5-) <=> acetyl-CoA(4-) + succinyl-CoA(5-)  (intracellular)
   Genes: BCER98_RS18190 [Bcer98_3596]

15. 2-oxepin-2(3H)-ylideneacetyl-CoA hydrolyase, EC 3.7.1.16
   H2O + oxepin-CoA <=> 3-oxo-5,6-dehydrosuberyl-CoA semialdehyde  (intracellular)

16. 3-oxo-5,6-dehydrosuberyl-CoA semialdehyde:NADP+ oxidoreductase, EC 1.17.1.7
   H2O + 3-oxo-5,6-dehydrosuberyl-CoA semialdehyde + NADP(+) <=> 2 H(+) + 3-oxo-5,6-dehydrosuberyl-CoA + NADPH  (intracellular)

17. 2-(1,2-epoxy-1,2-dihydrophenyl)acetyl-CoA isomerase, EC 5.3.3.18
   oxepin-CoA <=> 2-(1,2-epoxy-1,2-dihydrophenyl)acetyl-CoA  (intracellular)
   Genes: MetaCyc_GH2A_1919_MONOMER

Genes: hppD, MetaCyc_GH2A_269_MONOMER, hisC, BCER98_RS06760, MetaCyc_GH2A_1380_MONOMER, MetaCyc_GH2A_2099_MONOMER, dat, BCER98_RS19005, BCER98_RS09540, BCER98_RS15510, BCER98_RS04325, BCER98_RS22030, MetaCyc_GH2A_881_MONOMER, BCER98_RS18190, MetaCyc_GH2A_1919_MONOMER, MetaCyc_GH2A_795_MONOMER, MetaCyc_GH2A_875_MONOMER, MetaCyc_GH2A_1118_MONOMER, MetaCyc_GH2A_1593_MONOMER, MetaCyc_GH2A_879_MONOMER, MetaCyc_GH2A_1722_MONOMER, MetaCyc_GH2A_2041_MONOMER, MetaCyc_GH2A_3795_MONOMER

Subsystem: Phenylalanine metabolism